Exchange/demand reaction in Acinetobacter sp SH024
Subsystem of AGORA2 Acinetobacter sp SH024, a genome-scale metabolic model of Acinetobacter sp SH024, version 2.01. It holds 145 reactions and 105 genes.

1. Demand for ATP, Cytosolic
   ATP + H2O → ADP + H+ + phosphate  (cytosol)
   MetaNetX MNXR892

2. DNA replication
   → DNA replication  (cytosol)
   Genes: HMPREF0013_RS19700 and HMPREF0013_RS23600 and HMPREF0013_RS11950 and HMPREF0013_RS23615 and HMPREF0013_RS23610 and unknown gene and HMPREF0013_RS11945 and HMPREF0013_RS18200 and unknown genes and HMPREF0013_RS07855 and HMPREF0013_RS16665 and HMPREF0013_RS17805 and HMPREF0013_RS12005 and unknown gene and HMPREF0013_RS17450 and HMPREF0013_RS12015 and HMPREF0013_RS19345 and HMPREF0013_RS16040 and HMPREF0013_RS08355 and (HMPREF0013_RS18985 or HMPREF0013_RS13200) and HMPREF0013_RS11815

3. Protein biosynthesis
   → Protein biosynthesis  (cytosol)
   Genes: HMPREF0013_RS12110 and HMPREF0013_RS22150 and HMPREF0013_RS18695 and HMPREF0013_RS23550 and HMPREF0013_RS10035 and HMPREF0013_RS17045 and HMPREF0013_RS21565 and HMPREF0013_RS11695 and HMPREF0013_RS17040 and HMPREF0013_RS20350 and HMPREF0013_RS20840 and HMPREF0013_RS20835 and (HMPREF0013_RS22485 or HMPREF0013_RS06645) and HMPREF0013_RS20780 and HMPREF0013_RS21110 and HMPREF0013_RS20825 and HMPREF0013_RS20845 and HMPREF0013_RS14865 and HMPREF0013_RS14245 and HMPREF0013_RS20565 and (HMPREF0013_RS15265 or HMPREF0013_RS17555) and HMPREF0013_RS21275 and HMPREF0013_RS20790 and HMPREF0013_RS13870 and HMPREF0013_RS20850 and HMPREF0013_RS20795 and HMPREF0013_RS18835 and HMPREF0013_RS20775 and HMPREF0013_RS17855 and HMPREF0013_RS20765 and HMPREF0013_RS20770 and HMPREF0013_RS20800 and HMPREF0013_RS07660 and HMPREF0013_RS20760 and HMPREF0013_RS20815 and HMPREF0013_RS20810 and HMPREF0013_RS23620 and HMPREF0013_RS20880 and HMPREF0013_RS20830 and unknown genes and HMPREF0013_RS18675 and HMPREF0013_RS20335 and HMPREF0013_RS20560 and HMPREF0013_RS23910 and HMPREF0013_RS20855 and HMPREF0013_RS23915 and HMPREF0013_RS20785 and HMPREF0013_RS13865 and HMPREF0013_RS18645 and HMPREF0013_RS18700 and HMPREF0013_RS20885 and HMPREF0013_RS18680 and HMPREF0013_RS18735 and HMPREF0013_RS17410 and HMPREF0013_RS18115 and HMPREF0013_RS21255 and HMPREF0013_RS18210 and HMPREF0013_RS10985 and HMPREF0013_RS17050 and HMPREF0013_RS20895 and HMPREF0013_RS11690 and HMPREF0013_RS20805 and HMPREF0013_RS20820 and HMPREF0013_RS20120 and HMPREF0013_RS20860 and HMPREF0013_RS13875 and HMPREF0013_RS11925 and HMPREF0013_RS21560 and HMPREF0013_RS21270 and HMPREF0013_RS09580 and HMPREF0013_RS20875 and HMPREF0013_RS21335 and HMPREF0013_RS21555 and HMPREF0013_RS20870 and HMPREF0013_RS17850 and HMPREF0013_RS23090

4. RNA transcription
   → RNA transcription  (cytosol)
   Genes: HMPREF0013_RS20890 and HMPREF0013_RS21190 and HMPREF0013_RS0105540 and unknown genes and HMPREF0013_RS17290 and HMPREF0013_RS14945 and unknown gene and HMPREF0013_RS0105545 and HMPREF0013_RS15715 and HMPREF0013_RS20345 and unknown gene and HMPREF0013_RS23625

Boundary reactions, cytosol, leaves the system: 4-Hydroxy-benzyl alcohol; 5-deoxyribose.

Boundary reactions, extracellular space, both ways: meso-2,6-Diaminoheptanedioate; 2-Hydroxyphenylacetate; 4-Aminobutanoate; 7-Aminoclonazepam; Malonate; L-cysteate(1-); Acetate; Acetoacetate; N-acetyl-D-glucosamine; Adenosylcobalamin; 2-Oxoglutarate; D-alanine; L-alanine; L-alanyl-L-aspartate; L-alanyl-L-glutamine; L-alanyl-L-glutamate; L-alanylglycine; L-alanyl-L-histidine; L-alanyl-L-leucine; L-alanyl-L-threonine; Allantoin; 7-Amino Nitrozepam; Arbutin; L-arginine; L-asparagine; L-aspartate; (R)-3-hydroxybutyrate; Butyrate; butanesulfonate; calcium(2+); Cob(I)alamin; Cob(II)alamin; Cadmium; L-cysteinylglycine; Chloramphenicol; Choline; Citrate; Chloride; Carbon dioxide; Co2+; cytosine; Cu2+; Cyanate; Clonazepam; laurate; ethanesulfonate; Fe2+; Fe3+; Ferrichrome; D-Fructose; Fumarate; D-Galactarate; D-Galactonate; galactitol; D-Glucosamine; glycolaldehyde; D-glucose; D-glucarate(2-); L-glutamate; Glycine; Glycyl-L-asparagine; Glycyl-L-aspartate; glycine betaine; Gly-Cys; Glycyl-L-glutamine; Glycyl-L-glutamate; Glycylleucine; Glycyl-L-methionine; Glycylphenylalanine; Glycylproline; Glycyl-L-tyrosine; proton; Water; Hexadecanoate (n-C16:0); hexanesulfonate; Hg2+; L-histidine; Hypoxanthine; L-isoleucine; Isethionic acid; potassium; D-lactate; L-lactate; L-leucine; L-lysine; L-malate; Maltose; D-Mannose; D-Methionine; L-methionine; L-methionyl-L-alanine; L-methionine-R-sulfoxide; L-Methionine Sulfoxide; magnesium; Mn2+; D-Mannitol; 3-(n-Morpholino)Propanesulfonic Acid; Menaquinone 7; methanesulfonate; Sodium; Nitrosochloramphenicol; Ammonium; Nitrite; Nitrate; Nitrazepam, Benzalin, Neozepam; O2; octadecanoate (n-C18:0); Ornithine; oxalate(2-); Lead; L-phenylalanine; Protoheme; hydrogenphosphate; Diphosphate; L-proline; R406; R788 (Fostamatinib); Salicin; D-glucitol; D-serine; L-serine; sulfate; Spermidine; Succinate; Sucrose; sulfoacetate; Taurine; Thiamin; Trehalose; L-tryptophan; thiosulfate(2-); tetradecanoate (n-C14:0); L-tyrosine; uracil; L-valine; Xanthine; Zinc.

Boundary reactions, cytosol, both ways: Produced biomass; Peptidoglycan polymer (n-1 subunits).